One subsystem of Path2Models BMID000000141712, a genome-scale metabolic model of Enterococcus faecium (strain Aus0004): 10 reactions and 7 genes.
The model assigns no subsystems; reactions are grouped by the KEGG pathway of their KEGG reaction, so a group may be only a fragment of its pathway. Arrows are two-way because the pipeline did not curate directions.

- H(+) + AMP + Holo-[carboxylase] <-> biotinyl-5'-AMP + Apo-[carboxylase] in the intracellular. Biotinyl-5'-AMP:apo-[carboxylase] ligase (AMP-forming) (EC 6.3.4.10, 6.3.4.11, 6.3.4.15, 6.3.4.9), encoded by EFAU004_02836.
- H(+) + ATP + biotin <-> diphosphate(3-) + biotinyl-5'-AMP in the intracellular. biotin:CoA ligase (AMP-forming) (EC 6.2.1.11, 6.3.4.10, 6.3.4.11, 6.3.4.15, 6.3.4.9), encoded by EFAU004_02836.
- H(+) + NADPH + 3-Ketoglutaryl-[acp] methyl ester <-> NADP(+) + 3-Hydroxyglutaryl-[acp] methyl ester in the intracellular. 3-hydroxyglutaryl-[acp]-methyl-ester:NADP+ oxidoreductase (EC 1.1.1.100), encoded by EFAU004_00167 or EFAU004_01321.
- H2O + Enoylglutaryl-[acp] methyl ester <-> 3-Hydroxyglutaryl-[acp] methyl ester in the intracellular. 3-hydroxyglutaryl-[acp]-methyl-ester hydro-lyase (EC 4.2.1.59), encoded by EFAU004_01025 or EFAU004_01318.
- H(+) + NADPH + Enoylglutaryl-[acp] methyl ester <-> NADP(+) + Glutaryl-[acp] methyl ester in the intracellular. glutaryl-[acp]-methyl-ester:NADP+ oxidoreductase (EC 1.3.1.10), encoded by EFAU004_01026.
- CO(2) + holo-[acyl-carrier protein] + 3-Ketopimeloyl-[acp] methyl ester <-> carboxyacetyl-[acyl-carrier protein] + Glutaryl-[acp] methyl ester in the intracellular. glutaryl-[acp]-methyl-ester:malonyl-[acyl-carrier protein] C-acyltransferase (decarboxylating) (EC 2.3.1.179, 2.3.1.41), encoded by EFAU004_01320.
- CO(2) + holo-[acyl-carrier protein] + 3-Ketoglutaryl-[acp] methyl ester <-> carboxyacetyl-[acyl-carrier protein] + Malonyl-[acp] methyl ester in the intracellular. malonyl-[acyl-carrier protein]-methyl-ester:malonyl-[acyl-carrier protein] C-acyltransferase (EC 2.3.1.179, 2.3.1.41), encoded by EFAU004_01320.
- H(+) + NADPH + 3-Ketopimeloyl-[acp] methyl ester <-> NADP(+) + 3-Hydroxypimeloyl-[acp] methyl ester in the intracellular. 3-hydroxypimeloyl-[acp]-methyl-ester:NADP+ oxidoreductase (EC 1.1.1.100), encoded by EFAU004_00167 or EFAU004_01321.
- H2O + Enoylpimeloyl-[acp] methyl ester <-> 3-Hydroxypimeloyl-[acp] methyl ester in the intracellular. 3-hydroxypimeloyl-[acp]-methyl-ester hydro-lyase (EC 4.2.1.59), encoded by EFAU004_01025 or EFAU004_01318.
- H(+) + NADPH + Enoylpimeloyl-[acp] methyl ester <-> Pimelyl-[acyl-carrier protein] methyl ester + NADP(+) in the intracellular. pimelyl-[acyl-carrier protein]-methyl-ester:NADP+ oxidoreductase (EC 1.3.1.10), encoded by EFAU004_01026.

Genes: EFAU004_02836, EFAU004_00167, EFAU004_01321, EFAU004_01025, EFAU004_01318, EFAU004_01026, EFAU004_01320

Subsystem: Biotin metabolism